Gut microbiome atlas model msp_0986: Cysteine and methionine metabolism
Organism: Coprococcus catus (metagenomic species pangenome msp_0986)
27 reactions.
The model file names no subsystems; reactions are grouped by the subsystem or pathway that their identifiers have in BiGG, VMH, KEGG or MetaCyc, so a group may be only a fragment of its pathway.

reaction | equation | compartment | EC | gene rule | PMID
rxn00423: serine O-acetyltransferase | Acetyl-CoA + L-Serine -> CoA + O-Acetyl-L-serine | cytosol | 2.3.1.30 | - | -
rxn00649: O3-Acetyl-L-serine acetate-lyase (adding hydrogen sulfide) | H2S + O-Acetyl-L-serine -> Acetate + H+ + L-Cysteine | cytosol | 2.5.1.47, 2.5.1.65, 4.2.99.8 | - | -
rxn02302: O-Acetyl-L-homoserine succinate-lyase (adding cysteine) | L-Cysteine + O-Acetyl-L-homoserine <-> Acetate + Cystathionine | cytosol | 2.5.1.49, 4.2.99.9 | - | -
rxn00566: L-Cysteine L-homocysteine-lyase (deaminating) | H2O + L-Cysteine -> NH3 + Pyruvate + H2S | cytosol | 4.1.99.1, 4.4.1.1, 4.4.1.8 | - | -
rxn01735: L-Cystine Lysteine-lyase (deaminating) | H2O + L-Cystine <-> NH3 + Pyruvate + Thiocysteine | cytosol | 4.4.1.1, 4.4.1.8 | - | -
rxn07449: 3-sulfolactate bisulfite-lyase | 3-Sulfolactate <-> Pyruvate + Sulfite | cytosol | 4.4.1.24 | - | -
rxn00952: O-Acetyl-L-homoserine acetate-lyase (adding methanethiol) | H2S + O-Acetyl-L-homoserine -> Acetate + H+ + Homocysteine | cytosol | 2.5.1.49, 4.2.99.8, 4.2.99.10 | - | -
rxn00452: S-Adenosyl-L-methionine:L-homocysteine S-methyltransferase | S-Adenosyl-L-methionine + Homocysteine -> S-Adenosyl-homocysteine + L-Methionine + H+ | cytosol | 2.1.1.10 | - | -
rxn00143: S-Adenosyl-L-homocysteine homocysteinylribohydrolase | H2O + S-Adenosyl-homocysteine <-> Adenine + S-Ribosylhomocysteine | cytosol | 3.2.2.9 | - | -
rxn01021: Methylthioadenosine methylthioribohydrolase | H2O + 5-Methylthioadenosine <-> Adenine + 5-Methylthio-D-ribose | cytosol | 3.2.2.16, 3.2.2.9 | - | -
rxn00126: ATP:L-methione S-adenosyltransferase | H2O + ATP + L-Methionine <-> Phosphate + PPi + S-Adenosyl-L-methionine | cytosol | 2.5.1.6 | - | -
rxn00456: L-Methionine methanethiol-lyase (deaminating) | H2O + L-Methionine <-> NH3 + 2-Oxobutyrate + MTTL | cytosol | 4.4.1.11 | - | -
rxn00693: 5-Methyltetrahydrofolate:L-homocysteine S-methyltransferase | 5-Methyltetrahydrofolate + Homocysteine -> L-Methionine + Tetrahydrofolate | cytosol | 2.1.1.13, 2.1.1.14 | - | -
rxn05957: O-Succinyl-L-homoserine succinate-lyase (adding cysteine) | H2S + O-Succinyl-L-homoserine -> Succinate + H+ + Homocysteine | cytosol | 2.5.1.48, 4.2.99.9, 2.5.1.- | - | -
rxn00647: L-Cysteine:2-oxoglutarate aminotransferase | 2-Oxoglutarate + L-Cysteine <-> L-Glutamate + Mercaptopyruvate | cytosol | 2.6.1.3, 2.6.1.1 | - | -
rxn01757: L-Cysteate:2-oxoglutarate aminotransferase | 2-Oxoglutarate + L-Cysteate <-> L-Glutamate + 3-Sulfopyruvate | cytosol | 2.6.1.1 | - | -
rxn01906: 3-Sulfino-L-alanine:2-oxoglutarate aminotransferase | L-Glutamate + 3-Sulfinopyruvate -> 2-Oxoglutarate + 3-Sulfinoalanine | cytosol | 2.6.1.1 | - | -
rxn03963: (R)-2-Hydroxyacid:NAD+ oxidoreductase | NADH + H+ + 3-Sulfopyruvate -> NAD + (S)-3-Sulfolactate | cytosol | 1.1.1.272 | - | -
rxn04934: (R)-2-hydroxyacid:NAD+ oxidoreductase | NADH + H+ + 3-Sulfopyruvate -> NAD + (2R)-3-Sulfolactate | cytosol | 1.1.1.272 | - | -
rxn02228: 3-Mercaptolactate:NAD+ oxidoreductase | NADH + H+ + Mercaptopyruvate -> NAD + 3-Mercaptolactate | cytosol | 1.1.1.27 | - | -
rxn00426: L-Serine hydro-lyase (deaminating) | L-Serine <-> H2O + Dehydroalanine | cytosol | 4.3.1.17 | - | -
rxn01303: Acetyl-CoA:L-homoserine O-acetyltransferase | Acetyl-CoA + L-Homoserine -> CoA + O-Acetyl-L-homoserine | cytosol | 2.3.1.31 | - | -
rxn06078: O-Acetyl-L-homoserine acetate-lyase (adding methanethiol) | H2S2O3 + O-Acetyl-L-homoserine + trdrd -> Acetate + Sulfite + Homocysteine + trdox | cytosol | 2.5.1.49 | - | -
rxn01304: Succinyl-CoA:L-homoserine O-succinyltransferase | Succinyl-CoA + L-Homoserine -> CoA + O-Succinyl-L-homoserine | cytosol | 2.3.1.46 | - | -
rxn00740: O-Succinyl-L-homoserine succinate-lyase (adding cysteine) | H2O + O-Succinyl-L-homoserine -> NH3 + Succinate + H+ + 2-Oxobutyrate | cytosol | 2.5.1.48, 4.2.99.9 | - | -
rxn01406: S-Adenosylmethioninamine:putrescine 3-aminopropyltransferase | Putrescine + S-Adenosylmethioninamine -> H+ + 5-Methylthioadenosine + Spermidine | cytosol | 2.5.1.16 | - | -
rxn02061: S-Adenosylmethioninamine:putrescine 3-aminopropyltransferase | Spermidine + S-Adenosylmethioninamine -> H+ + 5-Methylthioadenosine + Spermine | cytosol | 2.5.1.16, 2.5.1.22 | - | -